Pathway: Nucleotide excision repair - Burkholderia pseudomallei TSV202
KEGG pathway but03420
Organism: Burkholderia pseudomallei TSV202 (Prokaryotes > Bacteria > Betaproteobacteria > Burkholderia)
The steps and any description are KEGG's general ones. This genome's genes are matched to them by orthology.
Class: Genetic Information Processing > Replication and repair

Nucleotide excision repair (NER) is a mechanism to recognize and repair bulky DNA damage caused by compounds, environmental carcinogens, and exposure to UV-light. In humans hereditary defects in the NER pathway are linked to at least three diseases: xeroderma pigmentosum (XP), Cockayne syndrome (CS), and trichothiodystrophy (TTD). The repair of damaged DNA involves at least 30 polypeptides within two different sub-pathways of NER known as transcription-coupled repair (TCR-NER) and global genome repair (GGR-NER). TCR refers to the expedited repair of lesions located in the actively transcribed strand of genes by RNA polymerase II (RNAP II). In GGR-NER the first step of damage recognition involves XPC-hHR23B complex together with XPE complex (in prokaryotes, uvrAB complex). The following steps of GGR-NER and TCR-NER are similar.

Genes:
- mfd (X994_503): transcription-repair coupling factor [K03723; EC 5.6.2.4]
- uvrA (X994_2148): excinuclease ABC subunit A [K03701]
- uvrA (X994_4630): excinuclease ABC subunit A [K03701]
- uvrB (X994_4252): excinuclease ABC subunit B [K03702]
- uvrC (X994_13): excinuclease ABC subunit C [K03703]
- X994_1158: hypothetical protein [K03657; EC 5.6.2.4]
- X994_274: viral (Super1) RNA helicase family protein [K03657; EC 5.6.2.4]
- polA (X994_5330): DNA polymerase I [K02335; EC 2.7.7.7]
- ligA (X994_424): DNA ligase, NAD-dependent [K01972; EC 6.5.1.2]
- X994_6268: DEAD_2 family protein [K10844; EC 5.6.2.3]
